Butanoate metabolism in Lactobacillus camelliae DSM 22697 JCM 13995
Subsystem of EMBL GEMs Lactobacillus camelliae DSM 22697 JCM 13995, a genome-scale metabolic model of Lactobacillus camelliae DSM 22697 JCM 13995. It holds 3 reactions and 1 gene.
The model file names no subsystems; reactions are grouped by the subsystem or pathway that their identifiers have in BiGG, VMH, KEGG or MetaCyc, so a group may be only a fragment of its pathway.

reaction | equation | compartment | EC | gene rule | PMID
Acetoin dehydrogenase | Nicotinamide adenine dinucleotide + R Acetoin -> H+ + Nicotinamide adenine dinucleotide - reduced + Diacetyl | cytosol | 1.1.1.303 | WP_054665635.1 | -
Acetoin dehydrogenase | Nicotinamide adenine dinucleotide phosphate + R Acetoin -> H+ + Nicotinamide adenine dinucleotide phosphate - reduced + Diacetyl | cytosol | - | WP_054665635.1 | -
HCO3 equilibration reaction | CO2 + H2O <-> H+ + Bicarbonate | cytosol | 4.2.1.1 | none (spontaneous) | -